Reactions with no subsystem in Escherichia coli DEC4C
Subsystem of AGORA2 Escherichia coli DEC4C, a genome-scale metabolic model of Escherichia coli DEC4C, version 2.01. It holds 34 reactions and 23 genes.

- ADP [cytosol] + 4 H+ [periplasm] + phosphate [cytosol] → ATP [cytosol] + H2O [cytosol] + 3 H+ [cytosol]. ATP synthase (four protons for one ATP), periplasmatic, no gene assigned.
- 2 H+ [cytosol] + 0.5 O2 [cytosol] + Ubiquinol-8 [cytosol] → H2O [cytosol] + 2 H+ [periplasm] + Ubiquinone-8 [cytosol]. cytochrome oxidase bd (ubiquinol-8: 2 protons), periplasmatic, no gene assigned.
- Formate [cytosol] + 3 H+ [cytosol] + Ubiquinone-8 [cytosol] → CO2 [cytosol] + 2 H+ [periplasm] + Ubiquinol-8 [cytosol]. formate dehydrogenase (quinone-8: 2 protons), periplasmatic, no gene assigned.
- Reduced FMN + Isethionic acid + O2 → FMN + glycolaldehyde + H2O + H+ + Sulfite in the cytosol. FMNH2-dependent monooxygenase (EC 1.14.14.5), encoded by BC28_RS20850 or WP_000055981.1.
- Reduced FMN + methanesulfonate + O2 → formaldehyde + FMN + H2O + H+ + Sulfite in the cytosol. FMNH2-dependent monooxygenase (methanesulfonate) (EC 1.14.14.34, 1.14.14.5, 1.14.14.), encoded by BC28_RS20850 or WP_000055981.1.
- ethanesulfonate + Reduced FMN + O2 → Acetaldehyde + FMN + H2O + H+ + Sulfite in the cytosol. FMNH2-dependent monooxygenase (ethanesulfonate), encoded by WP_000055981.1 or BC28_RS20850.
- butanesulfonate + Reduced FMN + O2 → Butanal + FMN + H2O + H+ + Sulfite in the cytosol. FMNH2-dependent monooxygenase (butanesulfonate) (EC 1.14.14.5), encoded by WP_000055981.1 or BC28_RS20850.
- Reduced FMN + hexanesulfonate + O2 → FMN + H2O + H+ + hexanal + Sulfite in the cytosol. FMN-dependent monooxygenase (hexanesulfonate), encoded by BC28_RS20850 or WP_000055981.1.
- Reduced FMN + O2 + sulfoacetate → FMN + glyoxylate + H2O + H+ + Sulfite in the cytosol. FMNH2-dependent monooxygenase (sulfoacetate), encoded by BC28_RS20850 or WP_000055981.1.
- 2 Fe2+ + H+ + NAD+ ⇌ 2 Fe3+ + NADH in the cytosol. Fe2 NAD oxidoreductase, encoded by BC28_RS21480.
- 0.0030965 10-Formyltetrahydrofolate + 0.0030965 2-Demethylmenaquinone 8 + 0.0030965 5-Methyltetrahydrofolate + 0.0030965 acyl carrier protein + 0.025011 Peptidoglycan polymer (n subunits) + 0.0030965 Adenosylcobalamin + 0.42793 L-alanine + 0.0030965 S-Adenosyl-L-methionine + 0.2467 L-arginine + 0.20083 L-asparagine + 0.20083 L-aspartate + 40.1102 ATP + 0.0030965 calcium(2+) + 0.0030965 Chloride + 0.010648 cardiolipin (tetraoctadecanoyl, n-C18:0) + 0.010648 cardiolipin (14-methyl-hexadecanoyl, anteiso-C17) + 0.010648 cardiolipin (15-methyl-hexadecanoyl, iso-C17) + 0.0030965 CoA + 0.0030965 Co2+ + 0.025011 core oligosaccharide lipid A + 0.084104 CTP + 0.0030965 Cu2+ + 0.076147 L-cysteine + 0.01586 dATP + 0.016181 dCTP + 0.016181 dGTP + DNA replication + 0.02504 dTDP-L-rhamnose + 0.01586 dTTP + 0.0030965 FAD + 0.0030965 Fe2+ + 0.0030965 Fe3+ + 0.21909 L-glutamine + 0.21909 L-glutamate + 0.50987 Glycine + 0.0030965 Reduced glutathione + 0.13541 GTP + 35.5403 H2O + 0.079264 L-histidine + 0.2418 L-isoleucine + 0.0030965 potassium + 0.02504 KDO(2)-lipid IV(A) with laurate + 0.37539 L-leucine + 0.28544 L-lysine + 0.1278 L-methionine + 0.0030965 magnesium + 0.0030965 Mn2+ + 0.0030965 Menaquinone 8 + 0.0030965 NAD+ + 0.0030965 NADP+ + 0.010648 phosphatidylethanolamine (dioctadecanoyl, n-C18:0) + 0.010648 Phosphatidylethanolamine (14-methyl-hexadecanoyl, anteiso-C17) + 0.010648 Phosphatidylethanolamine (15-methyl-hexadecanoyl, iso-C17) + 0.010648 Phosphatidylglycerol (dioctadecanoyl, n-C18:0) + 0.010648 Phosphatidylglycerol (14-methyl-hexadecanoyl, anteiso-C17) + 0.010648 Phosphatidylglycerol (15-methyl-hexadecanoyl, iso-C17) + 0.15452 L-phenylalanine + 0.0030965 Protoheme + 0.18435 L-proline + Protein biosynthesis + 0.0030965 Putrescine + 0.0030965 Pyridoxal 5-phosphate + 0.0030965 Ubiquinone-8 + 0.0030965 Riboflavin + RNA transcription + 0.17946 L-serine + 0.0030965 Siroheme + 0.0030965 sulfate + 0.0030965 Spermidine + 0.0030965 5,6,7,8-Tetrahydrofolate + 0.0030965 Thiamine diphosphate + 0.21107 L-threonine + 0.047202 L-tryptophan + 0.12068 L-tyrosine + 0.025011 Undecaprenyl diphosphate + 0.090832 UTP + 0.35223 L-valine + 0.0030965 Zinc → 0.025011 Peptidoglycan polymer (n-1 subunits) + 40 ADP + 0.0030965 apoprotein + Produced biomass + 0.0030965 Cobinamide + 0.0030965 5,6-Dimethylbenzimidazole + 40 H+ + 39.9969 phosphate + 0.4846 Diphosphate in the cytosol. bio1, no gene assigned.
- H+ + NADH + Riboflavin → NAD+ + Reduced riboflavin in the cytosol. flavin reductase (NAD) (EC 1.5.1.36, 1.5.1.41), encoded by BC28_RS22960.
- Reduced ferredoxin + NADP+ → Oxidized ferredoxin + H+ + NADPH in the cytosol. frdo (EC 1.18.1.2), encoded by WP_000796310.1 or BC28_RS03495 or WP_001287049.1.
- Reduced ferredoxin → Oxidized ferredoxin + Hydrogen in the cytosol. hydrogen:ferredoxin oxidoreductase (EC 1.12.7.2), no gene assigned.
- Hydrogen [cytosol] + 2 H+ [cytosol] + Ubiquinone-8 [cytosol] → 2 H+ [periplasm] + Ubiquinol-8 [cytosol]. hydrogenase (ubiquinone-8: 2 protons), periplasmatic, no gene assigned.
- Hydrogen [cytosol] + 2 H+ [cytosol] + Menaquinone 8 [cytosol] → 2 H+ [periplasm] + Menaquinol 8 [cytosol]. Hydrogenase (menaquinone8: 2 protons), periplasmatic, no gene assigned.
- 2 H+ [cytosol] + Menaquinol 8 [cytosol] + 0.5 O2 [cytosol] → H2O [cytosol] + 2 H+ [periplasm] + Menaquinone 8 [cytosol]. cytochrome oxidase bd (menaquinol-8: 2 protons), periplasmatic, no gene assigned.
- H+ + Menaquinone 8 + NADH → Menaquinol 8 + NAD+ in the cytosol. NADH dehydrogenase (menaquinone-8 & 0 protons) (EC 1.6.5.3), encoded by BC28_RS19290 or WP_050541358.1.
- Dimethyl sulfoxide + Menaquinol 8 → Dimethyl sulfide + H2O + Menaquinone 8 in the cytosol. Dimethyl sulfoxide reductase (Menaquinol 8) (EC 1.8.5.3), encoded by (BC28_RS10795 or BC28_RS21040) and (BC28_RS10790 or BC28_RS21045) and (BC28_RS21035 or BC28_RS10800).
- 2 H+ [cytosol] + Menaquinol 8 [cytosol] + Nitrate [cytosol] → H2O [cytosol] + 2 H+ [periplasm] + Menaquinone 8 [cytosol] + Nitrite [cytosol]. Nitrate reductase (Menaquinol-8), periplasmatic, no gene assigned.
- 5 H+ + 3 NADH + Nitrite → 2 H2O + 3 NAD+ + Ammonium in the cytosol. nitrite Reductase (NADH) (EC 1.7.1.15), encoded by unknown gene and BC28_RS07185 and BC28_RS07180.
- 5 H+ + 3 NADPH + Nitrite → 2 H2O + 3 NADP+ + Ammonium in the cytosol. Nitrite reductase (NADP) (EC 1.7.1.4), encoded by BC28_RS07185 or BC28_RS07180.
- 6 Ferricytochrome c + 2 H2O + Ammonium ⇌ 6 Ferrocytochrome C + 8 H+ + Nitrite in the cytosol. Cytochrome c nitrite reductase (EC 1.7.2.2), encoded by BC28_RS02580.
- H+ + Menaquinol 8 + Trimethylamine N-oxide → H2O + Menaquinone 8 + trimethylamine in the cytosol. Trimethylamine N-oxide reductase (menaquinol 8) (EC 1.6.6.9), encoded by (BC28_RS21035 or BC28_RS10800) and (BC28_RS10790 or BC28_RS21045) and (BC28_RS10795 or BC28_RS21040).
- H+ [periplasm] + Menaquinol 8 [cytosol] + Trimethylamine N-oxide [periplasm] → H2O [periplasm] + Menaquinone 8 [cytosol] + trimethylamine [periplasm]. Trimethylamine N-oxide reductase menaquinol 8 (extracellular) irreversible, periplasmatic, no gene assigned.
- 2-Demethylmenaquinol 8 [cytosol] + H+ [periplasm] + Trimethylamine N-oxide [periplasm] ⇌ 2-Demethylmenaquinone 8 [cytosol] + H2O [periplasm] + trimethylamine [periplasm]. Trimethylamine N-oxide reductase demethylmenaquinol 8 (extracellular), periplasmatic, no gene assigned.
- 2-Demethylmenaquinone 8 + Hydrogen → 2-Demethylmenaquinol 8 in the cytosol. Hydrogenase (Demethylmenaquinone-8: 2 protons) (EC 1.12.99.6), encoded by (BC28_RS20410 or BC28_RS08630) and (BC28_RS08645 or BC28_RS20405).
- 2-Demethylmenaquinol 8 + Dimethyl sulfoxide → 2-Demethylmenaquinone 8 + Dimethyl sulfide + H2O in the cytosol. Dimethyl sulfoxide reductase (Demethylmenaquinol 8) (EC 1.8.5.3), encoded by (BC28_RS21045 or BC28_RS10790) and (BC28_RS21040 or BC28_RS10795) and (BC28_RS10800 or BC28_RS21035).
- 2-Demethylmenaquinone 8 + H+ + NADH → 2-Demethylmenaquinol 8 + NAD+ in the cytosol. NADH dehydrogenase (demethylmenaquinone-8 & 0 protons) (EC 1.6.5.3), encoded by WP_050541358.1 or BC28_RS19290.
- 2-Demethylmenaquinol 8 + H+ + Trimethylamine N-oxide → 2-Demethylmenaquinone 8 + H2O + trimethylamine in the cytosol. Trimethylamine N-oxide reductase (demethylmenaquinol 8) (EC 1.6.6.9), encoded by (BC28_RS21035 or BC28_RS10800) and (BC28_RS21040 or BC28_RS10795) and (BC28_RS21045 or BC28_RS10790).
- H+ + NADH + Ubiquinone-8 → NAD+ + Ubiquinol-8 in the cytosol. NADH dehydrogenase (ubiquinone-8 ) (EC 1.6.5.3), encoded by BC28_RS19290 or WP_050541358.1.
- 4.5 H+ [cytosol] + NADH [cytosol] + Ubiquinone-8 [cytosol] → 3.5 H+ [periplasm] + NAD+ [cytosol] + Ubiquinol-8 [cytosol]. NADH dehydrogenase (ubiquinone-8 & 3.5 protons), periplasmatic, no gene assigned.
- 2 H+ [cytosol] + Nitrate [cytosol] + Ubiquinol-8 [cytosol] → H2O [cytosol] + 2 H+ [periplasm] + Nitrite [cytosol] + Ubiquinone-8 [cytosol]. Nitrate reductase (Ubiquinol-8), periplasmatic, no gene assigned.
- Glycerol 3-phosphate + Chinone ⇌ Dihydroxyacetone phosphate + Hydroquinone in the cytosol. sn-glycerol 3-phosphate:quinone oxidoreductase, encoded by WP_000448121.1.